A KEGG organism pathway
Organism: Zea mays (maize) (Eukaryotes > Plants > Monocots > Grass family) (part 8 of 14)
Genes are placed on KEGG's reference pathway by orthology. The organism may not use every step.

Further reactions:
  2-trans-Dodecenoyl-CoA <=> Lauroyl-CoA. Lauroyl-CoA + NADP+ <=> 2-trans-Dodecenoyl-CoA + NADPH + H+ (R03856, EC 1.3.1.38). Catalysed by mitochondrial enoyl-[acyl-carrier protein] reductase / trans-2-enoyl-CoA reductase: 100501714.
  trans-Tetradec-2-enoyl-CoA <=> Tetradecanoyl-CoA. Tetradecanoyl-CoA + NADP+ <=> trans-Tetradec-2-enoyl-CoA + NADPH + H+ (R03989, EC 1.3.1.38). Catalysed by mitochondrial enoyl-[acyl-carrier protein] reductase / trans-2-enoyl-CoA reductase: 100501714.
  trans-Hexadec-2-enoyl-CoA <=> Palmitoyl-CoA. Palmitoyl-CoA + NADP+ <=> trans-Hexadec-2-enoyl-CoA + NADPH + H+ (R01278, EC 1.3.1.38). Catalysed by mitochondrial enoyl-[acyl-carrier protein] reductase / trans-2-enoyl-CoA reductase: 100501714.
  Zymosterol <=> Fecosterol. S-Adenosyl-L-methionine + Zymosterol <=> S-Adenosyl-L-homocysteine + Fecosterol (R04427, EC 2.1.1.41). Catalysed by sterol 24-C-methyltransferase: 100282501, 100286381, 541682.
  Succinate semialdehyde <=> 4-Hydroxybutanoic acid. 4-Hydroxybutanoic acid + NADP+ <=> Succinate semialdehyde + H+ + NADPH (R09281, EC 1.1.1.-). Catalysed by glyoxylate/succinic semialdehyde reductase: 100282207, 103651518.
  Vindoline + Catharanthine <=> 3',4'-Anhydrovinblastine (R05858). Catalysed by peroxidase PRX1: 100192761.
  Citrate <=> Acetyl-CoA. ATP + Citrate + CoA <=> ADP + Orthophosphate + Acetyl-CoA + Oxaloacetate (R00352, EC 2.3.3.8). Catalysed by ATP citrate (pro-S)-lyase: 100273868, 100282948, 100381760, 103635086.
  2-Oxoglutarate <=> L-Glutamate. L-Glutamate + NADP+ + H2O <=> 2-Oxoglutarate + Ammonia + NADPH + H+ (R00248, EC 1.4.1.3, 1.4.1.4). Catalysed by glutamate dehydrogenase (NAD(P)+): 100193614, 542220; glutamate dehydrogenase (NADP+): 100502380.
  Isopentenyl phosphate <=> Isopentenyl diphosphate. ATP + Isopentenyl phosphate <=> ADP + Isopentenyl diphosphate (R10093, EC 2.7.4.26). Catalysed by isopentenyl phosphate kinase: 100191244, 103652468.
  2-Oxoadipate <=> (R)-2-Hydroxyglutarate. 2-Oxoadipate + Oxygen <=> (R)-2-Hydroxyglutarate + CO2 (R13011, EC 1.13.11.93). Catalysed by 2-oxoadipate dioxygenase/decarboxylase: 100276862.
  Dodecanoyl-[acyl-carrier protein] <=> Dodecanoic acid. Dodecanoyl-[acyl-carrier protein] + H2O <=> Acyl-carrier protein + Dodecanoic acid (R04014, EC 3.1.2.14, 3.1.2.21). Catalysed by fatty acyl-ACP thioesterase B: 100281497, 100283590, 100284647, 100284999, 103638097.
  (+)-Pinoresinol <=> Lariciresinol. Lariciresinol + NADP+ <=> (+)-Pinoresinol + NADPH + H+ (R10225, EC 1.23.1.1). Catalysed by pinoresinol/lariciresinol reductase: 103650598.
  Lariciresinol <=> Secoisolariciresinol. Secoisolariciresinol + NADP+ <=> Lariciresinol + NADPH + H+ (R10226, EC 1.23.1.2). Catalysed by pinoresinol/lariciresinol reductase: 103650598.
  Xylitol <=> D-Xylulose. Xylitol + NAD+ <=> D-Xylulose + NADH + H+ (R01896, EC 1.1.1.14). Catalysed by L-iditol 2-dehydrogenase: 100283066.
  D-Xylulose <=> D-Xylulose 5-phosphate. ATP + D-Xylulose <=> ADP + D-Xylulose 5-phosphate (R01639, EC 2.7.1.17). Catalysed by xylulokinase: 100282641.
  (GlcNAc)3 (Man)5 (Asn)1 <=> (GlcNAc)3 (Man)3 (Asn)1. G00013 + 2 H2O <=> G00014 + 2 alpha-D-Mannose (R05984, EC 3.2.1.114). Catalysed by alpha-mannosidase II: 100502340, 103629954.
  (GlcNAc)3 (Man)3 (Asn)1 <=> (GlcNAc)4 (Man)3 (Asn)1. UDP-N-acetyl-D-glucosamine + G00014 <=> UDP + G00015 (R05985, EC 2.4.1.143). Catalysed by alpha-1,6-mannosyl-glycoprotein beta-1,2-N-acetylglucosaminyltransferase: 100381400.
  (GlcNAc)4 (Man)3 (Asn)1 <=> (GlcNAc)5 (Man)3 (Asn)1. UDP-N-acetyl-D-glucosamine + G00015 <=> UDP + G00019 (R05986, EC 2.4.1.144). Catalysed by beta-1,4-mannosyl-glycoprotein beta-1,4-N-acetylglucosaminyltransferase: 100194350, 100282445, 100282765, 100501240.
  Heparan sulfate <=> (GlcA)2 (GlcN)1 (GlcNAc)1 (LIdoA)1 (S)4. Heparan sulfate + H2O <=> Heparan sulfate + G13034 (R07811, EC 3.2.1.166). Catalysed by heparanase: 100192026, 100193781, 100279495, 100285720, 100501670, 103640342.
  (GlcA)2 (GlcNAc)2 (S)2 <=> (GlcA)2 (GlcNAc)1 (S)2. G13038 + H2O <=> G13039 + N-Acetyl-D-glucosamine (R07816, EC 3.2.1.50). Catalysed by alpha-N-acetylglucosaminidase: 100192858, 103639124.
  5-Carboxy-2-pentenoyl-CoA <=> (3S)-3-Hydroxyadipyl-CoA. 5-Carboxy-2-pentenoyl-CoA + H2O <=> (3S)-3-Hydroxyadipyl-CoA (R06942, EC 4.2.1.17). Catalysed by enoyl-CoA hydratase: 100283153.
  (3S)-3-Hydroxyadipyl-CoA <=> 3-Oxoadipyl-CoA. (3S)-3-Hydroxyadipyl-CoA + NAD+ <=> 3-Oxoadipyl-CoA + NADH + H+ (R06941, EC 1.1.1.157). Catalysed by 3-hydroxybutyryl-CoA dehydrogenase: 100191282.
  3,4-Dihydroxy-L-phenylalanine <=> 4,5-seco-Dopa. 3,4-Dihydroxy-L-phenylalanine + Oxygen <=> 4,5-seco-Dopa (R08836, EC 1.13.11.-). Catalysed by 4,5-DOPA dioxygenase extradiol: pco060792 (100280732), 103650928.
  (2S,3R)-3-Hydroxybutane-1,2,3-tricarboxylate <=> Succinate. (2S,3R)-3-Hydroxybutane-1,2,3-tricarboxylate <=> Pyruvate + Succinate (R00409, EC 4.1.3.30). Catalysed by isocitrate/methylisocitrate lyase: 103633249.
  Oxaloacetate <=> Phosphoenolpyruvate. ATP + Oxaloacetate <=> ADP + Phosphoenolpyruvate + CO2 (R00341, EC 4.1.1.49). Catalysed by phosphoenolpyruvate carboxykinase (ATP): 100279748, 541622.
  N-Acetyl-L-citrulline <=> L-Citrulline. N-Acetyl-L-citrulline + H2O <=> Acetate + L-Citrulline (R09107, EC 3.5.1.16). Catalysed by acetylornithine deacetylase: 100283456.
  Acetate <=> Acetyl-CoA. ATP + Acetate + CoA <=> AMP + Diphosphate + Acetyl-CoA (R00235, EC 6.2.1.1). Catalysed by acetyl-CoA synthetase: 100279194, 103646525; acetate/butyrate---CoA ligase: 100191849, 100281089.
  Formate + Tetrahydrofolate <=> 10-Formyltetrahydrofolate. Tetrahydrofolate + Formate + ATP <=> ADP + Orthophosphate + 10-Formyltetrahydrofolate (R00943, EC 6.3.4.3). Catalysed by formate--tetrahydrofolate ligase: 541944.
  5,10-Methylenetetrahydrofolate <=> 5-Methyltetrahydrofolate. 5-Methyltetrahydrofolate + NAD+ <=> 5,10-Methylenetetrahydrofolate + NADH + H+ (R07168, EC 1.5.1.54). Catalysed by methylenetetrahydrofolate reductase (NADH): 118474709, 541794.
  2-Oxo-3-hydroxy-4-phosphobutanoate <=> O-Phospho-4-hydroxy-L-threonine. O-Phospho-4-hydroxy-L-threonine + 2-Oxoglutarate <=> 2-Oxo-3-hydroxy-4-phosphobutanoate + L-Glutamate (R05085, EC 2.6.1.52). Catalysed by phosphoserine aminotransferase: 100284817.
  Pyridoxine phosphate <=> Pyridoxal phosphate. Pyridoxine phosphate + Oxygen <=> Hydrogen peroxide + Pyridoxal phosphate (R00278, EC 1.4.3.5). Catalysed by pyridoxamine 5'-phosphate oxidase: 100277985.
  D-Glyceraldehyde 3-phosphate <=> 3-Phospho-D-glycerate. D-Glyceraldehyde 3-phosphate + NADP+ + H2O <=> 3-Phospho-D-glycerate + NADPH + H+ (R01058, EC 1.2.1.9). Catalysed by glyceraldehyde-3-phosphate dehydrogenase (NADP+): 542583.
  2-trans,6-trans-Farnesal <=> Farnesoic acid. 2-trans,6-trans-Farnesal + NAD+ + H2O <=> Farnesoic acid + NADH + H+ (R08146, EC 1.2.1.3). Catalysed by aldehyde dehydrogenase (NAD+): 100280692, 100281700, 100284774, 100285809, 100382449, 542567, 732806.
  Carbamoyl phosphate <=> N-Carbamoyl-L-aspartate. Carbamoyl phosphate + L-Aspartate <=> Orthophosphate + N-Carbamoyl-L-aspartate (R01397, EC 2.1.3.2). Catalysed by aspartate carbamoyltransferase catalytic subunit: 100282373, 100282482.
  N-Carbamoyl-L-aspartate <=> (S)-Dihydroorotate. (S)-Dihydroorotate + H2O <=> N-Carbamoyl-L-aspartate (R01993, EC 3.5.2.3). Catalysed by dihydroorotase: 100193190.
  (S)-Dihydroorotate <=> Orotate. (S)-Dihydroorotate + Quinone <=> Orotate + Hydroquinone (R01868, EC 1.3.5.2). Catalysed by dihydroorotate dehydrogenase: 100285695.
  Orotate + 5-Phospho-alpha-D-ribose 1-diphosphate <=> Orotidine 5'-phosphate. Orotidine 5'-phosphate + Diphosphate <=> Orotate + 5-Phospho-alpha-D-ribose 1-diphosphate (R01870, EC 2.4.2.10). Catalysed by uridine monophosphate synthetase: 100274407, 100382013, 732794.
  Orotidine 5'-phosphate <=> UMP. Orotidine 5'-phosphate <=> UMP + CO2 (R00965, EC 4.1.1.23). Catalysed by uridine monophosphate synthetase: 100274407, 100382013, 732794.
  Starch <=> Maltodextrin. Starch + n H2O <=> (n+1) Maltodextrin (R11261, EC 3.2.1.68). Catalysed by isoamylase: 103649172, 542095, 542318, 542679.
  L-Threonine <=> 2-Oxobutanoate. L-Threonine <=> 2-Oxobutanoate + Ammonia (R00996, EC 4.3.1.19). Catalysed by threonine dehydratase: 103625947, 103643901.
  L-Tyrosine <=> Tyramine. L-Tyrosine <=> Tyramine + CO2 (R00736, EC 4.1.1.28). Catalysed by aromatic-L-amino-acid/L-tryptophan decarboxylase: 100274380, 100279950, 100383025, 103655034, 103655219.
  (2R)-3-Sulfolactate <=> 3-Sulfopyruvate. (2R)-3-Sulfolactate + NAD+ <=> 3-Sulfopyruvate + NADH + H+ (R07136, EC 1.1.1.37). Catalysed by malate dehydrogenase: 100280767, 103633793, 103648465, 542598; malate dehydrogenase: 100193491, 100193663, 100193743, 100272900, 100273428, 100274264, 100282134, 107305678.
  O-Phospho-L-homoserine <=> L-Threonine. O-Phospho-L-homoserine + H2O <=> L-Threonine + Orthophosphate (R01466, EC 4.2.3.1). Catalysed by threonine synthase: 100283397, 103630689, 103644763, 103646801.
  8-Amino-7-(carboxyamino)nonanoate <=> Dethiobiotin. 8-Amino-7-(carboxyamino)nonanoate + ATP <=> Dethiobiotin + ADP + Orthophosphate (R12934, EC 6.3.3.3). Catalysed by bifunctional dethiobiotin synthetase / spermidine---8-amino-7-oxononanoate transaminase: 100382888.
  N-Acetyl-alpha-D-galactosamine 1-phosphate <=> UDP-N-acetyl-D-galactosamine. UTP + N-Acetyl-alpha-D-galactosamine 1-phosphate <=> Diphosphate + UDP-N-acetyl-D-galactosamine (R10183, EC 2.7.7.83). Catalysed by UDP-N-acetylglucosamine/UDP-N-acetylgalactosamine diphosphorylase: 100279878, 100282551, 100383496, 103655653.
  Testosterone <=> Dihydrotestosterone. Dihydrotestosterone + NADP+ <=> Testosterone + NADPH + H+ (R02497, EC 1.3.1.22). Catalysed by 3-oxo-5-alpha-steroid 4-dehydrogenase 3 / polyprenol reductase: 100194237, 100502028.
  1D-myo-Inositol 1,3,4,5-tetrakisphosphate <=> 1D-myo-Inositol 1,3,4-trisphosphate. 1D-myo-Inositol 1,3,4,5-tetrakisphosphate + H2O <=> 1D-myo-Inositol 1,3,4-trisphosphate + Orthophosphate (R03430, EC 3.1.3.56). Catalysed by type I inositol polyphosphate 5-phosphatase IP5P1/2: 103632346.
  1D-myo-Inositol 1,3,4-trisphosphate <=> D-myo-Inositol 3,4-bisphosphate. 1D-myo-Inositol 1,3,4-trisphosphate + H2O <=> D-myo-Inositol 3,4-bisphosphate + Orthophosphate (R03427, EC 3.1.3.57). Catalysed by 3'(2'), 5'-bisphosphate nucleotidase / inositol polyphosphate 1-phosphatase: 100276170, 542492.
  1D-myo-Inositol 3-phosphate <=> myo-Inositol. 1D-myo-Inositol 3-phosphate + H2O <=> myo-Inositol + Orthophosphate (R01187, EC 3.1.3.25). Catalysed by myo-inositol-1(or 4)-monophosphatase: 100384405; inositol-phosphate phosphatase / L-galactose 1-phosphate phosphatase: 100283131; inositol-phosphate phosphatase / L-galactose 1-phosphate phosphatase / histidinol-phosphatase: 100280816.
  L-Arginine <=> Agmatine. L-Arginine <=> Agmatine + CO2 (R00566, EC 4.1.1.19). Catalysed by arginine decarboxylase: 100193626, 103638134.
  N4-Acetylaminobutanal <=> 4-Acetamidobutanoate. N4-Acetylaminobutanal + NAD+ + H2O <=> 4-Acetamidobutanoate + NADH + H+ (R05050, EC 1.2.1.3). Catalysed by aldehyde dehydrogenase (NAD+): 100280692, 100281700, 100284774, 100285809, 100382449, 542567, 732806; aldehyde dehydrogenase family 7 member A1: 100282748.
  5-Hydroxy-L-tryptophan <=> Serotonin. 5-Hydroxy-L-tryptophan <=> Serotonin + CO2 (R02701, EC 4.1.1.28). Catalysed by aromatic-L-amino-acid/L-tryptophan decarboxylase: 100274380, 100279950, 100383025, 103655034, 103655219.
  3,4-Dihydroxy-L-phenylalanine <=> Dopamine. 3,4-Dihydroxy-L-phenylalanine <=> Dopamine + CO2 (R02080, EC 4.1.1.28). Catalysed by aromatic-L-amino-acid/L-tryptophan decarboxylase: 100274380, 100279950, 100383025, 103655034, 103655219.
  Adenylyl sulfate <=> 3'-Phosphoadenylyl sulfate. ATP + Adenylyl sulfate <=> ADP + 3'-Phosphoadenylyl sulfate (R00509, EC 2.7.1.25). Catalysed by adenylylsulfate kinase: 100193315, 100217102, 100276991, 100857009; 3'-phosphoadenosine 5'-phosphosulfate synthase: 100281036, 103625889, 103643994.
  2,5-Dioxopentanoate <=> 2-Oxoglutarate. 2,5-Dioxopentanoate + NADP+ + H2O <=> 2-Oxoglutarate + NADPH + H+ (R00264, EC 1.2.1.3). Catalysed by aldehyde dehydrogenase (NAD+): 100280692, 100281700, 100284774, 100285809, 100382449, 542567, 732806.
  GMP <=> Guanosine. GMP + H2O <=> Guanosine + Orthophosphate (R01227, EC 3.1.3.5). Catalysed by 5'/3'-nucleotidase: 100280755, 100284704, 103632103.
  Canthaxanthin <=> Phoenicoxanthin. Canthaxanthin + 2 Reduced ferredoxin + H+ + Oxygen <=> Phoenicoxanthin + 2 Oxidized ferredoxin + H2O (R07568, EC 1.14.15.24). Catalysed by beta-carotene 3-hydroxylase: 100273156, 100281693, 103631225, 732775, 732825.
  Phoenicoxanthin <=> Astaxanthin. Phoenicoxanthin + 2 Reduced ferredoxin + H+ + Oxygen <=> Astaxanthin + 2 Oxidized ferredoxin + H2O (R07572, EC 1.14.15.24). Catalysed by beta-carotene 3-hydroxylase: 100273156, 100281693, 103631225, 732775, 732825.
  L-Arogenate <=> L-Tyrosine. L-Arogenate + NADP+ <=> L-Tyrosine + CO2 + NADPH + H+ (R00733, EC 1.3.1.78). Catalysed by arogenate dehydrogenase (NADP+), plant: 100276497, 100281038, 100281078, 100284089.
  alpha-D-Glucose 6-phosphate <=> D-Glucose 1-phosphate. D-Glucose 1-phosphate <=> alpha-D-Glucose 6-phosphate (R00959, EC 5.4.2.2). Catalysed by phosphoglucomutase: 103631243, 103631244, 103651489, 118472308, 542358, 542721.
  Phosphatidyl-N-methylethanolamine <=> Phosphatidyl-N-dimethylethanolamine. S-Adenosyl-L-methionine + Phosphatidyl-N-methylethanolamine <=> S-Adenosyl-L-homocysteine + Phosphatidyl-N-dimethylethanolamine (R03424, EC 2.1.1.71). Catalysed by phosphatidyl-N-methylethanolamine N-methyltransferase: 100276493.
  Phosphatidyl-N-dimethylethanolamine <=> Phosphatidylcholine. S-Adenosyl-L-methionine + Phosphatidyl-N-dimethylethanolamine <=> S-Adenosyl-L-homocysteine + Phosphatidylcholine (R01320, EC 2.1.1.71). Catalysed by phosphatidyl-N-methylethanolamine N-methyltransferase: 100276493.
  L-Glutamate 5-semialdehyde <=> L-Glutamate. L-Glutamate 5-semialdehyde + NADP+ + H2O <=> L-Glutamate + NADPH + H+ (R13148, EC 1.2.1.88). Catalysed by 1-pyrroline-5-carboxylate dehydrogenase: 100193220.
  N-Acetyl-D-glucosamine <=> N-Acetyl-D-glucosamine 6-phosphate. ATP + N-Acetyl-D-glucosamine <=> ADP + N-Acetyl-D-glucosamine 6-phosphate (R01201, EC 2.7.1.59). Catalysed by N-acetylglucosamine kinase: 100283486, 100285773.
  D-Mannose <=> D-Mannose 6-phosphate. ATP + D-Mannose <=> ADP + D-Mannose 6-phosphate (R01326, EC 2.7.1.1). Catalysed by hexokinase: 100170246, 100192075, 100279587, 100283735, 100285932, 103636300, 103650768, 103651223, 542510.
  Lactosylceramide <=> Globotriaosylceramide. UDP-D-galactose + Lactosylceramide <=> UDP + Globotriaosylceramide (R05960, EC 2.4.1.228). Catalysed by lactosylceramide 4-alpha-galactosyltransferase: 100283564.
  UDP-glucuronate <=> UDP-D-galacturonate (R01385, EC 5.1.3.6). Catalysed by UDP-glucuronate 4-epimerase: 100274751, 100280936, 100284577, 103629864, 103633593, 103637966, 103639352, 103642738, 118474033, 732831.
  Hexadecanoic acid <=> Palmitoyl-CoA. ATP + Hexadecanoic acid + CoA <=> AMP + Palmitoyl-CoA + Diphosphate (R01280, EC 6.2.1.3). Catalysed by long-chain-fatty-acid---CoA ligase: 100279270, 100281457, 100281538, 100281546, 100281785, 100285568, 100304373, 100383523, 103632349, 103640823, 103644323, 103654554.
  Ubiquinone + NADH + H+ => Ubiquinol + NAD+. Ubiquinone + NADH + H+ + 4 H+ <=> Ubiquinol + NAD+ + 4 H+ (R11945, EC 7.1.1.2). Catalysed by NADH-ubiquinone oxidoreductase chain 6: 118472187, 118473862, 118473885, 118474701, 118475010, 118475571, 118475579, 118475658, 118475693, 118476002; NADH dehydrogenase (ubiquinone) Fe-S protein 1: 100191453, 100280404; NADH dehydrogenase (ubiquinone) Fe-S protein 2: 109942203, 118473255, 118473331, 118473352, 118473865, 118473870, 118474049, 118475106; NADH dehydrogenase (ubiquinone) Fe-S protein 3: 118474440, 118474451, 118475580, 118475623; NADH dehydrogenase (ubiquinone) Fe-S protein 7: 100127013, 100192583; NADH dehydrogenase (ubiquinone) Fe-S protein 8: 100282522, 100283266; NADH dehydrogenase (ubiquinone) flavoprotein 1: 100273176, 100282384; NADH dehydrogenase (ubiquinone) flavoprotein 2: 100272681; NAD(P)H-quinone oxidoreductase subunit 1: ndhA (845179); NAD(P)H-quinone oxidoreductase subunit 2: 109943316, 118471911, 118471969, 118473628, 118473848, 118474754, 118475034, 118475438, 118475596, 118475935, 118475939, ndhB (845180), ndhB (845181); NAD(P)H-quinone oxidoreductase subunit 3: ndhC (845182); NAD(P)H-quinone oxidoreductase subunit 4: 118473789, ndhD (845183); NAD(P)H-quinone oxidoreductase subunit 4L: ndhE (845184); NAD(P)H-quinone oxidoreductase subunit 5: 109940833, ndhF (845185); NAD(P)H-quinone oxidoreductase subunit 6: ndhG (845186); NAD(P)H-quinone oxidoreductase subunit H: 118473790, ndhH (845187); NAD(P)H-quinone oxidoreductase subunit I: ndhI (845188); NAD(P)H-quinone oxidoreductase subunit J: ndhJ (845189); NAD(P)H-quinone oxidoreductase subunit K: ndhK (845190).
  Ubiquinone + Succinate <=> Ubiquinol + Fumarate (R13223, EC 1.3.5.1). Catalysed by succinate dehydrogenase (ubiquinone) flavoprotein subunit: 100279930, 100280324; succinate dehydrogenase (ubiquinone) iron-sulfur subunit: 100216648, 100502233, 103653238, 109944584, 115874042.
  D-Ribose 5-phosphate <=> 5-Phospho-alpha-D-ribose 1-diphosphate. ATP + D-Ribose 5-phosphate <=> AMP + 5-Phospho-alpha-D-ribose 1-diphosphate (R01049, EC 2.7.6.1). Catalysed by ribose-phosphate pyrophosphokinase: 100272744, 100279628.
  (Glc)3 (GlcNAc)2 (Man)9 (PP-Dol)1 + Protein asparagine <=> Dolichyl diphosphate + (Glc)3 (GlcNAc)2 (Man)9 (Asn)1. Protein asparagine + G00008 <=> Dolichyl diphosphate + G00009 (R05976, EC 2.4.99.18). Catalysed by dolichyl-diphosphooligosaccharide---protein glycosyltransferase: 100192699, 100217123, 100279881, 100382512; dolichyl-diphosphooligosaccharide---protein glycosyltransferase subunit 1 (ribophorin I): 100282884, 100285254; dolichyl-diphosphooligosaccharide---protein glycosyltransferase subunit 2 (ribophorin II): 100273881, 100279928; dolichyl-diphosphooligosaccharide---protein glycosyltransferase subunit DAD1/OST2: 541686; dolichyl-diphosphooligosaccharide---protein glycosyltransferase subunit DDOST/WBP1: 100191802, 100274092.
  ADP + Orthophosphate <=> ATP + H2O. ATP + H2O <=> ADP + Orthophosphate (R00086, EC 3.6.1.5). Catalysed by apyrase: 100273224, 100273583, 100281594; apyrase: 100272244, 100381419, 103634608, 103647945, 103647994, 103654305.
  Plastoquinol + Oxidized plastocyanin => Plastoquinone + Reduced plastocyanin. Plastoquinol + 2 Oxidized plastocyanin + 2 H+ <=> Plastoquinone + 2 Reduced plastocyanin + 4 H+ (R03817, EC 7.1.1.6). Catalysed by cytochrome b6-f complex iron-sulfur subunit: 100273026, 100273354.
  Plastoquinone + H2O => Plastoquinol + Oxygen. 2 H2O + 2 Plastoquinone + 4 hn <=> Oxygen + 2 Plastoquinol (R09503, EC 1.10.3.9). Catalysed by photosystem II P680 reaction center D1 protein: 118473630, 118473917, 118473921, 118475436, 118475749, 118475933, psbA (845199); photosystem II P680 reaction center D2 protein: 118475437, 118475934, psbD (845202).
  Reduced plastocyanin + Oxidized ferredoxin => Oxidized plastocyanin + Reduced ferredoxin. Reduced plastocyanin + Oxidized ferredoxin + hn <=> Oxidized plastocyanin + Reduced ferredoxin (R09542, EC 1.97.1.12). Catalysed by photosystem I P700 chlorophyll a apoprotein A1: 118474849, psaA (845195); photosystem I P700 chlorophyll a apoprotein A2: 118472294, 118473652, 118473919, 118474717, 118474767, 118474819, 118474839, 118474848, 118475063, 118475434, 118475930, psaB (845196); photosystem I iron-sulfur center: psaC (1466379).
  D-Ribose 5-phosphate + D-Glyceraldehyde 3-phosphate + L-Glutamine <=> Pyridoxal phosphate. D-Ribose 5-phosphate + D-Glyceraldehyde 3-phosphate + L-Glutamine <=> Pyridoxal phosphate + L-Glutamate + 3 H2O + Orthophosphate (R10089, EC 4.3.3.6). Catalysed by pyridoxal 5'-phosphate synthase pdxS subunit: 100272732, 100280630; pyridoxal 5'-phosphate synthase pdxT subunit: SMK2 (100280887).
  L-Lysine <=> N6-(L-1,3-Dicarboxypropyl)-L-lysine. N6-(L-1,3-Dicarboxypropyl)-L-lysine + NADP+ + H2O <=> L-Lysine + 2-Oxoglutarate + NADPH + H+ (R00716, EC 1.5.1.8). Catalysed by alpha-aminoadipic semialdehyde synthase: 541648.
  N6-(L-1,3-Dicarboxypropyl)-L-lysine <=> L-2-Aminoadipate 6-semialdehyde. N6-(L-1,3-Dicarboxypropyl)-L-lysine + NAD+ + H2O <=> L-Glutamate + L-2-Aminoadipate 6-semialdehyde + NADH + H+ (R02313, EC 1.5.1.9). Catalysed by alpha-aminoadipic semialdehyde synthase: 541648.
  L-2-Aminoadipate 6-semialdehyde <=> L-2-Aminoadipate. L-2-Aminoadipate 6-semialdehyde + NAD+ + H2O <=> L-2-Aminoadipate + NADH + H+ (R03102, EC 1.2.1.31). Catalysed by aldehyde dehydrogenase family 7 member A1: 100282748.
  L-2-Aminoadipate 6-semialdehyde <=> L-2-Aminoadipate. L-2-Aminoadipate 6-semialdehyde + NADP+ + H2O <=> L-2-Aminoadipate + NADPH + H+ (R03103, EC 1.2.1.31). Catalysed by aldehyde dehydrogenase family 7 member A1: 100282748.
  2-Oxoadipate <=> Glutaryl-CoA. 2-Oxoadipate + CoA + NAD+ <=> Glutaryl-CoA + CO2 + NADH + H+ (R01933, EC 1.2.1.-). Catalysed by dihydrolipoyl dehydrogenase: 100381818, 100383599, 100501719, 103650140; 2-oxoglutarate dehydrogenase E2 component (dihydrolipoamide succinyltransferase): 100280624, 100284269.
  Malonyl-[acyl-carrier protein] + Hexadecanoyl-[acp] <=> 3-Oxostearoyl-[acp]. Hexadecanoyl-[acp] + Malonyl-[acyl-carrier protein] <=> 3-Oxostearoyl-[acp] + Acyl-carrier protein + CO2 (R07762, EC 2.3.1.179). Catalysed by 3-oxoacyl-[acyl-carrier-protein] synthase II: 100193451, 100274137, 100279707, 100279917, 100280304, 100383498.
  3-Oxostearoyl-[acp] <=> (3R)-3-Hydroxyoctadecanoyl-[acyl-carrier protein]. 3-Oxostearoyl-[acp] + NADPH + H+ <=> (3R)-3-Hydroxyoctadecanoyl-[acyl-carrier protein] + NADP+ (R07763, EC 1.1.1.100). Catalysed by 3-oxoacyl-[acyl-carrier protein] reductase: 100273168, 100274506, 100277126, 100284513, 100285342, 100285462, 103631989, 103646607.
  (3R)-3-Hydroxyoctadecanoyl-[acyl-carrier protein] <=> (2E)-Octadecenoyl-[acp]. (3R)-3-Hydroxyoctadecanoyl-[acyl-carrier protein] <=> (2E)-Octadecenoyl-[acp] + H2O (R07764, EC 2.3.1.-, 4.2.1.-). Catalysed by 3-hydroxyacyl-[acyl-carrier-protein] dehydratase: 100273566, 100283232.
  (2E)-Octadecenoyl-[acp] <=> Octadecanoyl-[acyl-carrier protein]. (2E)-Octadecenoyl-[acp] + NADH + H+ <=> Octadecanoyl-[acyl-carrier protein] + NAD+ (R07765, EC 1.3.1.9). Catalysed by enoyl-[acyl-carrier protein] reductase I: 100192829, 100193519.
  Octadecanoyl-[acyl-carrier protein] <=> Octadecanoic acid. Octadecanoyl-[acyl-carrier protein] + H2O <=> Acyl-carrier protein + Octadecanoic acid (R08163, EC 3.1.2.14). Catalysed by fatty acyl-ACP thioesterase A: 100191192, 100284340.
  Octanoyl-[acp] <=> Octanoic acid. Octanoyl-[acp] + H2O <=> Acyl-carrier protein + Octanoic acid (R08157, EC 3.1.2.21). Catalysed by fatty acyl-ACP thioesterase B: 100281497, 100283590, 100284647, 100284999, 103638097.
  Decanoyl-[acp] <=> Decanoic acid. Decanoyl-[acp] + H2O <=> Acyl-carrier protein + Decanoic acid (R08158, EC 3.1.2.21). Catalysed by fatty acyl-ACP thioesterase B: 100281497, 100283590, 100284647, 100284999, 103638097.
  Tetradecanoyl-[acp] <=> Tetradecanoic acid. Tetradecanoyl-[acp] + H2O <=> Acyl-carrier protein + Tetradecanoic acid (R08159, EC 3.1.2.14). Catalysed by fatty acyl-ACP thioesterase B: 100281497, 100283590, 100284647, 100284999, 103638097.
  Hexadecanoyl-[acp] <=> Hexadecanoic acid. Hexadecanoyl-[acp] + H2O <=> Acyl-carrier protein + Hexadecanoic acid (R01706, EC 3.1.2.14). Catalysed by fatty acyl-ACP thioesterase B: 100281497, 100283590, 100284647, 100284999, 103638097.
  Hexadecanoic acid <=> Palmitoyl-CoA. Palmitoyl-CoA + H2O <=> CoA + Hexadecanoic acid (R01274, EC 3.1.2.2, 3.1.2.22). Catalysed by acyl-coenzyme A thioesterase 1/2/4: 100273486; palmitoyl-protein thioesterase: 100193420, 100216902.
  Palmitoyl-CoA + Retinol <=> CoA + Retinyl palmitate (R02367, EC 2.3.1.76). Catalysed by diacylglycerol O-acyltransferase 1: 100383910, 103629820.
  Retinol <=> Retinal. Retinol + NAD+ <=> Retinal + NADH + H+ (R02124, EC 1.1.1.1). Catalysed by alcohol dehydrogenase: 100272357, 100272578, 100383565; S-(hydroxymethyl)glutathione dehydrogenase / alcohol dehydrogenase: 100193894, 100273217, 542459.
  Links beta-Carotene and Zeaxanthin. beta-Carotene + 4 Reduced ferredoxin + 2 H+ + 2 Oxygen <=> Zeaxanthin + 4 Oxidized ferredoxin + 2 H2O (R09747, EC 1.14.15.24). Catalysed by beta-carotene 3-hydroxylase: 100273156, 100281693, 103631225, 732775, 732825.
  Links Retinol and Retinyl ester. Acyl-CoA + Retinol <=> CoA + Retinyl ester (R02366, EC 2.3.1.76). Catalysed by diacylglycerol O-acyltransferase 1: 100383910, 103629820.
  11-cis-Retinol <=> 11-cis-Retinyl palmitate. Palmitoyl-CoA + 11-cis-Retinol <=> CoA + 11-cis-Retinyl palmitate (R08381, EC 2.3.1.76). Catalysed by diacylglycerol O-acyltransferase 1: 100383910, 103629820.
  Retinol <=> Retinal. Retinol + NADP+ <=> Retinal + NADPH + H+ (R08379, EC 1.1.1.300, 1.1.1.-). Catalysed by dehydrogenase/reductase SDR family member 4: 100273876, 100282854.
  Hexadecanoic acid <=> 16-Hydroxypalmitate. Hexadecanoic acid + [Reduced NADPH---hemoprotein reductase] + Oxygen <=> 16-Hydroxypalmitate + [Oxidized NADPH---hemoprotein reductase] + H2O (R09451, EC 1.14.14.80, 1.14.-.-). Catalysed by fatty acid omega-hydroxylase: 100192011, 100501810; long-chain fatty acid omega-monooxygenase: 100191749.
  CoA <=> Acyl-carrier protein. CoA + Apo-[acyl-carrier protein] <=> Adenosine 3',5'-bisphosphate + Acyl-carrier protein (R01625, EC 2.7.8.-). Catalysed by 4'-phosphopantetheinyl transferase: 100192899, 103655790.
  Pantetheine 4'-phosphate <=> Dephospho-CoA. Dephospho-CoA + H2O <=> Pantetheine 4'-phosphate + AMP (R03036, EC 3.6.1.9). Catalysed by ectonucleotide pyrophosphatase/phosphodiesterase family member 1/3: 100280465.
  Hexadecanoyl-[acp] <=> Hexadecenoyl-[acyl-carrier protein]. Hexadecanoyl-[acp] + 2 Reduced ferredoxin + Oxygen + 2 H+ <=> Hexadecenoyl-[acyl-carrier protein] + 2 Oxidized ferredoxin + 2 H2O (R08161, EC 1.14.19.2). Catalysed by acyl-[acyl-carrier protein] desaturase: 100191672, 100192652, 100194244, 100272745, 100273826, 100283843, 100284715, 100284776, 100284973, 100382139, 103638337.
  Hexadecenoyl-[acyl-carrier protein] <=> (9Z)-Hexadecenoic acid. Hexadecenoyl-[acyl-carrier protein] + H2O <=> Acyl-carrier protein + (9Z)-Hexadecenoic acid (R08162, EC 3.1.2.14). Catalysed by fatty acyl-ACP thioesterase A: 100191192, 100284340.
  Acetyl-CoA <=> Malonyl-CoA. Malonyl-CoA <=> Acetyl-CoA + CO2 (R00233, EC 4.1.1.9). Catalysed by malonyl-CoA decarboxylase: 103647398.
  Malonyl-CoA <=> Very-long-chain 3-oxoacyl-CoA. Very-long-chain acyl-CoA + Malonyl-CoA <=> Very-long-chain 3-oxoacyl-CoA + CO2 + CoA (R10825, EC 2.3.1.199). Catalysed by 3-ketoacyl-CoA synthase: 100191595, 100191621, 100191738, 100191907, 100272813, 100279934, 100281769, 100281789, 100281878, 100282655, 100283031, 100283095, 100285225, 100285592, 100286138, 100286157, 100382314, 100382638, 100501504, 100501899, 103626218, 103630762, 103631752, 103633519, 103638222, 103639429, 103640425, 103645134, 103655094, 542018.
  Acetoacetyl-CoA <=> (S)-3-Hydroxybutanoyl-CoA. (S)-3-Hydroxybutanoyl-CoA + NADP+ <=> Acetoacetyl-CoA + NADPH + H+ (R01976, EC 1.1.1.157). Catalysed by 3-hydroxybutyryl-CoA dehydrogenase: 100191282.
  beta-Sitosterol <=> Stigmasterol. beta-Sitosterol + NADPH + H+ + Oxygen <=> Stigmasterol + NADP+ + 2 H2O (R07489, EC 1.14.19.41). Catalysed by sterol 22-desaturase: 107305676.
  Episterol <=> 5,7,24(28)-Ergostatrienol. Episterol + 2 Ferrocytochrome b5 + Oxygen + 2 H+ <=> 5,7,24(28)-Ergostatrienol + 2 Ferricytochrome b5 + 2 H2O (R07505). Catalysed by Delta7-sterol 5-desaturase: 100282407, 100282855.
  24-Methylenecholesterol <=> 24-epi-Campesterol. 24-Methylenecholesterol + NADPH + H+ <=> 24-epi-Campesterol + NADP+ (R11096, EC 1.3.1.-). Catalysed by Delta24-sterol reductase: 542549.

Name of this pathway: Metabolic pathways - Zea mays (maize)
KEGG pathway zma01100
